Pantothenate and CoA biosynthesis in Acinetobacter baumannii strain 470.1405
Subsystem of iCN718 strain model 470.1405, a genome-scale metabolic model of Acinetobacter baumannii strain 470.1405. It holds 11 reactions and 10 genes.

reaction | equation | compartment | EC | gene rule | PMID
ACLS: Acetolactate synthase | H+ + 2 Pyruvate → (S)-2-Acetolactate + CO2 | cytosol | 2.2.1.6 | ABAYE2836 or (ABAYE3239 and ABAYE3240) | -
MOHMT: 3-methyl-2-oxobutanoate hydroxymethyltransferase | 3-Methyl-2-oxobutanoate + H2O + 5,10-Methylenetetrahydrofolate → 2-Dehydropantoate + 5,6,7,8-Tetrahydrofolate | cytosol | 2.1.2.11 | ABAYE3175 | -
DPR: 2-dehydropantoate 2-reductase | 2-Dehydropantoate + H+ + NADPH → NADP+ + (R)-Pantoate | cytosol | 1.1.1.169 | ABAYE3238 | -
PBAL: Pantoate---beta-alanine ligase | Beta-Alanine + ATP C10H12N5O13P3 + (R)-Pantoate → AMP C10H12N5O7P + 2 H+ + (R)-Pantothenate + Diphosphate | cytosol | 6.3.2.1 | ABAYE3174 | -
PNTK: Pantothenate kinase | ATP C10H12N5O13P3 + (R)-Pantothenate → D-4'-Phosphopantothenate + ADP C10H12N5O10P2 + H+ | cytosol | 2.7.1.33 | ABAYE3016 | -
PPNCL2: Phosphopantothenate-cysteine ligase | D-4'-Phosphopantothenate + CTP C9H12N3O14P3 + L-Cysteine → N-((R)-4-Phosphopantothenoyl)-L-cysteine + CMP C9H12N3O8P + H+ + Diphosphate | cytosol | 6.3.2.5 | ABAYE0524 | -
PPCDC: Phosphopantothenoylcysteine decarboxylase | N-((R)-4-Phosphopantothenoyl)-L-cysteine + H+ → CO2 + Pantetheine 4'-phosphate | cytosol | 4.1.1.36 | ABAYE0524 | -
PTPATi: Pantetheine-phosphate adenylyltransferase | ATP C10H12N5O13P3 + H+ + Pantetheine 4'-phosphate → Dephospho-CoA + Diphosphate | cytosol | 2.7.7.3 | ABAYE2969 | -
DPCOAK: Dephospho-CoA kinase | ATP C10H12N5O13P3 + Dephospho-CoA → ADP C10H12N5O10P2 + CoA + H+ | cytosol | 2.7.1.24 | ABAYE3447 | -
APCPT: ATP:pantothenoyl-L-cysteine 4'-phosphotransferase | ATP C10H12N5O13P3 + N-Pantothenoylcysteine → N-((R)-4-Phosphopantothenoyl)-L-cysteine + ADP C10H12N5O10P2 + H+ | cytosol | 2.7.1.33 | ABAYE3016 | -
APNPT: ATP:pantetheine 4'-phosphotransferase | ATP C10H12N5O13P3 + Pantetheine → ADP C10H12N5O10P2 + H+ + Pantetheine 4'-phosphate | cytosol | 2.7.1.33, 2.7.1.34 | ABAYE3016 | -

Genes: ABAYE2836, ABAYE3239, ABAYE3240, ABAYE3175, ABAYE3238, ABAYE3174, ABAYE3016, ABAYE0524, ABAYE2969, ABAYE3447